Peptide metabolism in Streptococcus salivarius JIM8777
Subsystem of AGORA2 Streptococcus salivarius JIM8777, a genome-scale metabolic model of Streptococcus salivarius JIM8777, version 2.01. It holds 18 reactions and 2 genes.

1. Hydrolysis of L-alanyl-L-aspartate, EC 3.4.11.23
   L-alanyl-L-aspartate + H2O ⇌ L-alanine + L-aspartate  (cytosol)
   Genes: g.26457.CDS.1036 or g.26457.CDS.1902
   MetaNetX MNXR63966

2. Hydrolysis of L-alanyl-L-glutamine, EC 3.4.11.23
   L-alanyl-L-glutamine + H2O ⇌ L-alanine + L-glutamine  (cytosol)
   Genes: g.26457.CDS.1036 or g.26457.CDS.1902
   MetaNetX MNXR63967

3. Hydrolysis of L-alanyl-L-glutamate, EC 3.4.11.23
   L-alanyl-L-glutamate + H2O ⇌ L-alanine + L-glutamate  (cytosol)
   Genes: g.26457.CDS.1036 or g.26457.CDS.1902
   MetaNetX MNXR46338

4. Hydrolysis of L-alanylglycine, EC 3.4.11.23
   L-alanylglycine + H2O ⇌ L-alanine + Glycine  (cytosol)
   Genes: g.26457.CDS.1036 or g.26457.CDS.1902
   MetaNetX MNXR63968

5. Hydrolysis of L-alanyl-L-histidine, EC 3.4.11.23
   L-alanyl-L-histidine + H2O ⇌ L-alanine + L-histidine  (cytosol)
   Genes: g.26457.CDS.1036 or g.26457.CDS.1902
   MetaNetX MNXR63969

6. Hydrolysis of L-alanyl-L-leucine, EC 3.4.11.23
   L-alanyl-L-leucine + H2O ⇌ L-alanine + L-leucine  (cytosol)
   Genes: g.26457.CDS.1036 or g.26457.CDS.1902
   MetaNetX MNXR14387

7. Hydrolysis of L-alanyl-L-threonine, EC 3.4.11.23
   L-alanyl-L-threonine + H2O ⇌ L-alanine + L-threonine  (cytosol)
   Genes: g.26457.CDS.1036 or g.26457.CDS.1902
   MetaNetX MNXR80879

8. Hydrolysis of L-methionyl-L-alanine, EC 3.4.11.23
   H2O + L-methionyl-L-alanine ⇌ L-alanine + L-methionine  (cytosol)
   Genes: g.26457.CDS.1036 or g.26457.CDS.1902
   MetaNetX MNXR80876

9. Hydrolysis of Glycyl-L-methionine, EC 3.4.11.23
   Glycyl-L-methionine + H2O ⇌ Glycine + L-methionine  (cytosol)
   Genes: g.26457.CDS.1036 or g.26457.CDS.1902
   MetaNetX MNXR63965

10. Hydrolysis of Glycyl-L-asparagine, EC 3.4.11.23
   Glycyl-L-asparagine + H2O ⇌ L-asparagine + Glycine  (cytosol)
   Genes: g.26457.CDS.1036 or g.26457.CDS.1902
   MetaNetX MNXR63971

11. Hydrolysis of Glycyl-L-aspartate, EC 3.4.11.23
   Glycyl-L-aspartate + H2O ⇌ L-aspartate + Glycine  (cytosol)
   Genes: g.26457.CDS.1036 or g.26457.CDS.1902
   MetaNetX MNXR63975

12. Hydrolysis of Glycyl-L-glutamine, EC 3.4.11.23
   Glycyl-L-glutamine + H2O ⇌ L-glutamine + Glycine  (cytosol)
   Genes: g.26457.CDS.1036 or g.26457.CDS.1902
   MetaNetX MNXR63972

13. Hydrolysis of Glycyl-L-glutamate, EC 3.4.11.23
   Glycyl-L-glutamate + H2O ⇌ L-glutamate + Glycine  (cytosol)
   Genes: g.26457.CDS.1036 or g.26457.CDS.1902
   MetaNetX MNXR63973

14. Hydrolysis of Glycylleucine, EC 3.4.11.2
   Glycylleucine + H2O ⇌ Glycine + L-leucine  (cytosol)
   Genes: g.26457.CDS.1036 or g.26457.CDS.1902
   MetaNetX MNXR100349

15. Hydrolysis of Glycylphenylalanine, EC 3.4.11.2
   Glycylphenylalanine + H2O ⇌ Glycine + L-phenylalanine  (cytosol)
   Genes: g.26457.CDS.1036 or g.26457.CDS.1902
   MetaNetX MNXR100357

16. Hydrolysis of Prolylglycine, EC 3.4.13.18
   Glycylproline + H2O ⇌ Glycine + L-proline  (cytosol)
   Genes: g.26457.CDS.1036 or g.26457.CDS.1902
   MetaNetX MNXR100360

17. Hydrolysis of Glycyl-L-tyrosine, EC 3.4.11.23
   Glycyl-L-tyrosine + H2O ⇌ Glycine + L-tyrosine  (cytosol)
   Genes: g.26457.CDS.1036 or g.26457.CDS.1902
   MetaNetX MNXR29607

18. Gly-Cys aminopeptidase
   Gly-Cys + H2O → L-cysteine + Glycine  (cytosol)
   Genes: g.26457.CDS.1036 or g.26457.CDS.1902
   MetaNetX MNXR29604

Genes: g.26457.CDS.1036, g.26457.CDS.1902